Pseudomonas_E_iridis_S37_bc32__testmultiplegenomes_RAST_fbamodel_SEED_model (TheMEMOLab/SalmonMicrobialGenomeAtlas_SMGA), a genome-scale metabolic model of an organism or community that the file does not name: subsystems with one or two reactions
The model file names no subsystems; reactions are grouped by the subsystem or pathway that their identifiers have in BiGG, VMH, KEGG or MetaCyc, so a group may be only a fragment of its pathway.

- Glycerol-3-phosphate + Ubiquinone-8 => Glycerone-phosphate + Ubiquinol-8 in the cytosol_0. sn glycerol 3 phosphate ubiquinone 8 oxidoreductase (EC 1.1.5.3, 1.1.99.5), encoded by Pseudomonas_E_iridis_S37_bc32__testmultiplegenomes.RAST.CDS.408 or Pseudomonas_E_iridis_S37_bc32__testmultiplegenomes.RAST.CDS.4192.
- Glycerol-3-phosphate + 2-Demethylmenaquinone 8 => Glycerone-phosphate + 2-Demethylmenaquinol 8 in the cytosol_0. anaerobic glycerol 3 phosphate dehydrogenase (EC 1.1.5.3, 1.1.99.5), encoded by Pseudomonas_E_iridis_S37_bc32__testmultiplegenomes.RAST.CDS.408 or Pseudomonas_E_iridis_S37_bc32__testmultiplegenomes.RAST.CDS.4192.
Subsystem: glycerol-3-phosphate to cytochrome bo oxidase electron transfer

- H2O + PPi => 2 Phosphate + H+ in the cytosol_0. diphosphate phosphohydrolase (EC 3.6.1.1), encoded by Pseudomonas_E_iridis_S37_bc32__testmultiplegenomes.RAST.CDS.5732.
Subsystem: (aminomethyl)phosphonate degradation

- Glycerol [cytosol_0] <=> Glycerol [extracellular_0]. glycerol transport in/out via diffusion reversible, encoded by Pseudomonas_E_iridis_S37_bc32__testmultiplegenomes.RAST.CDS.411.
Subsystem: glycerol degradation I

- Sedoheptulose 1,7-bisphosphate <=> Glycerone-phosphate + D-Erythrose4-phosphate in the cytosol_0. Sedoheptulose 1,7-bisphosphate D-glyceraldehyde-3-phosphate-lyase (EC 4.1.2.-, 4.1.2.13), encoded by Pseudomonas_E_iridis_S37_bc32__testmultiplegenomes.RAST.CDS.5464.
- D-fructose-6-phosphate + Glyceraldehyde3-phosphate <=> D-Xylulose5-phosphate + D-Erythrose4-phosphate in the cytosol_0. D Fructose 6 phosphate D glyceraldehyde 3 phosphate glycolaldehyde transferase (EC 2.2.1.1), encoded by Pseudomonas_E_iridis_S37_bc32__testmultiplegenomes.RAST.CDS.5459.
Subsystem: Carbon fixation in photosynthetic organisms

- NADPH + Acrylyl-CoA <=> NADP + Propionyl-CoA in the cytosol_0. propanoyl CoA NADP plus 2 oxidoreductase (EC 1.3.1.-, 1.3.1.84), encoded by Pseudomonas_E_iridis_S37_bc32__testmultiplegenomes.RAST.CDS.1851.
- FAD + Succinate + H+ => Fumarate + FADH2 in the cytosol_0. Succinate:(acceptor) oxidoreductase (EC 1.3.99.1), encoded by Pseudomonas_E_iridis_S37_bc32__testmultiplegenomes.RAST.CDS.3303 or Pseudomonas_E_iridis_S37_bc32__testmultiplegenomes.RAST.CDS.3304.
Subsystem: Carbon fixation pathways in prokaryotes

- O2 + H2O2 => 2 H+ + 2 O2- in the cytosol_0. Superoxide:superoxide oxidoreductase (EC 1.15.1.1), encoded by Pseudomonas_E_iridis_S37_bc32__testmultiplegenomes.RAST.CDS.4072 or Pseudomonas_E_iridis_S37_bc32__testmultiplegenomes.RAST.CDS.1471 or Pseudomonas_E_iridis_S37_bc32__testmultiplegenomes.RAST.CDS.459.
Subsystem: superoxide radicals degradation

- L-Malate + Ubiquinone-8 => Oxaloacetate + Ubiquinol-8 in the cytosol_0. FAD dependent malate dehydrogenase (EC 1.1.5.4, 1.1.99.16), encoded by Pseudomonas_E_iridis_S37_bc32__testmultiplegenomes.RAST.CDS.200 or Pseudomonas_E_iridis_S37_bc32__testmultiplegenomes.RAST.CDS.1473.
Subsystem: TCA cycle VII (acetate-producers)

- Phosphate + Acetyl-CoA <=> CoA + Acetylphosphate in the cytosol_0. acetyl CoA phosphate acetyltransferase (EC 2.3.1.8), encoded by Pseudomonas_E_iridis_S37_bc32__testmultiplegenomes.RAST.CDS.4042.
Subsystem: Taurine and hypotaurine metabolism

- ADP [cytosol_0] + Phosphate [cytosol_0] + 4 H+ [extracellular_0] <=> H2O [cytosol_0] + ATP [cytosol_0] + 3 H+ [cytosol_0]. F1 ATPase (EC 3.6.3.14, 7.1.2.2), encoded by Pseudomonas_E_iridis_S37_bc32__testmultiplegenomes.RAST.CDS.4935 or Pseudomonas_E_iridis_S37_bc32__testmultiplegenomes.RAST.CDS.4934 or (Pseudomonas_E_iridis_S37_bc32__testmultiplegenomes.RAST.CDS.4939 and Pseudomonas_E_iridis_S37_bc32__testmultiplegenomes.RAST.CDS.4936 and Pseudomonas_E_iridis_S37_bc32__testmultiplegenomes.RAST.CDS.4938 and Pseudomonas_E_iridis_S37_bc32__testmultiplegenomes.RAST.CDS.4932 and Pseudomonas_E_iridis_S37_bc32__testmultiplegenomes.RAST.CDS.4940 and Pseudomonas_E_iridis_S37_bc32__testmultiplegenomes.RAST.CDS.4937) or Pseudomonas_E_iridis_S37_bc32__testmultiplegenomes.RAST.CDS.4933.
Subsystem: ATP biosynthesis

- D-Lactate + Ubiquinone-8 => Pyruvate + Ubiquinol-8 in the cytosol_0. D-lactate dehydrogenase (EC 1.1.-.-, 1.1.2.4, 1.1.5.-), encoded by Pseudomonas_E_iridis_S37_bc32__testmultiplegenomes.RAST.CDS.745.
Subsystem: superpathway of methylglyoxal degradation

- NADH + H+ + Ubiquinone-8 => NAD + Ubiquinol-8 in the cytosol_0. dihydronicotinamide adenine dinucleotide coenzyme Q reductase (EC 1.6.5.2, 1.6.5.3, 1.6.5.9), encoded by Pseudomonas_E_iridis_S37_bc32__testmultiplegenomes.RAST.CDS.90 or (Pseudomonas_E_iridis_S37_bc32__testmultiplegenomes.RAST.CDS.4894 or Pseudomonas_E_iridis_S37_bc32__testmultiplegenomes.RAST.CDS.4895 or Pseudomonas_E_iridis_S37_bc32__testmultiplegenomes.RAST.CDS.1955 or Pseudomonas_E_iridis_S37_bc32__testmultiplegenomes.RAST.CDS.2789 or Pseudomonas_E_iridis_S37_bc32__testmultiplegenomes.RAST.CDS.3232) or (Pseudomonas_E_iridis_S37_bc32__testmultiplegenomes.RAST.CDS.2918 or Pseudomonas_E_iridis_S37_bc32__testmultiplegenomes.RAST.CDS.3070).
- Succinate + Ubiquinone-8 => Fumarate + Ubiquinol-8 in the cytosol_0. fumarate reductase complex ie FRD involved in anaerobic respiration repressed in aerobic respiration (EC 1.3.5.1, 1.3.99.1), encoded by (Pseudomonas_E_iridis_S37_bc32__testmultiplegenomes.RAST.CDS.3304 and Pseudomonas_E_iridis_S37_bc32__testmultiplegenomes.RAST.CDS.3303) or Pseudomonas_E_iridis_S37_bc32__testmultiplegenomes.RAST.CDS.3301 or Pseudomonas_E_iridis_S37_bc32__testmultiplegenomes.RAST.CDS.3302.
Subsystem: aerobic respiration I (cytochrome c)

- NADP + D-glucose-6-phosphate => NADPH + H+ + 6-phospho-D-glucono-1-5-lactone in the cytosol_0. D glucose 6 phosphate NADP plus 1 oxidoreductase (EC 1.1.1.363, 1.1.1.49), encoded by Pseudomonas_E_iridis_S37_bc32__testmultiplegenomes.RAST.CDS.2194 or Pseudomonas_E_iridis_S37_bc32__testmultiplegenomes.RAST.CDS.597.
Subsystem: pentose phosphate pathway (oxidative branch) I

- H2O + Formyl-methanofurans + 2 Oxidizedferredoxin <=> CO2 + H+ + Methanofurans + 2 Reducedferredoxin in the cytosol_0. rxn46184_c0 (EC 1.2.7.12), encoded by Pseudomonas_E_iridis_S37_bc32__testmultiplegenomes.RAST.CDS.5074.
Subsystem: methanogenesis from H2 and CO2

- H2O + Isochorismate => Pyruvate + 2,3-Dihydroxy-2,3-dihydrobenzoate in the cytosol_0. Isochorismate pyruvate-hydrolase (EC 3.3.2.1), encoded by Pseudomonas_E_iridis_S37_bc32__testmultiplegenomes.RAST.CDS.3191 or Pseudomonas_E_iridis_S37_bc32__testmultiplegenomes.RAST.CDS.1516 or Pseudomonas_E_iridis_S37_bc32__testmultiplegenomes.RAST.CDS.2683 or Pseudomonas_E_iridis_S37_bc32__testmultiplegenomes.RAST.CDS.1625 or Pseudomonas_E_iridis_S37_bc32__testmultiplegenomes.RAST.CDS.5684 or Pseudomonas_E_iridis_S37_bc32__testmultiplegenomes.RAST.CDS.1439 or Pseudomonas_E_iridis_S37_bc32__testmultiplegenomes.RAST.CDS.3685.
Subsystem: Biosynthesis of siderophore group nonribosomal peptides

- Putrescine + Spermidine <=> 1,3-Propanediamine + Homospermidine in the cytosol_0. Spermidine putrescine 4 aminobutyltransferase propane 1 3 diamine forming (EC 2.5.1.44, 2.5.1.45), encoded by Pseudomonas_E_iridis_S37_bc32__testmultiplegenomes.RAST.CDS.782.
Subsystem: homospermidine biosynthesis

- NADPH + O2 + H+ + Cyclohexanone => H2O + NADP + 2-Oxepanone in the cytosol_0. Cyclohexanone NADPH oxygen oxidoreductase 6 hydroxylating 1 2 lactonizing (EC 1.14.13.22), encoded by Pseudomonas_E_iridis_S37_bc32__testmultiplegenomes.RAST.CDS.2692.
- H2O + 2-Oxepanone <=> H+ + 6-Hydroxyhexanoate in the cytosol_0. epsilon-Caprolactone lactonohydrolase (EC 3.1.1.-, 3.1.1.17), encoded by Pseudomonas_E_iridis_S37_bc32__testmultiplegenomes.RAST.CDS.2602 or Pseudomonas_E_iridis_S37_bc32__testmultiplegenomes.RAST.CDS.2104.
Subsystem: Caprolactam degradation

- D-Arabinose5-phosphate <=> D-Ribulose5-phosphate in the cytosol_0. D arabinose 5 phosphate aldose ketose isomerase (EC 5.3.1.13), encoded by Pseudomonas_E_iridis_S37_bc32__testmultiplegenomes.RAST.CDS.4061.
Subsystem: superpathway of (Kdo)2-lipid A biosynthesis

- 3 H+ + kdo2-lipid a + ADP-L-glycero-D-manno-heptose <=> ADP + heptosyl-kdo2-lipidA in the cytosol_0. heptosyltransferase I (LPS core synthesis) (EC 2.4.-.-), encoded by Pseudomonas_E_iridis_S37_bc32__testmultiplegenomes.RAST.CDS.4464.
- ADP-L-glycero-D-manno-heptose + heptosyl-kdo2-lipidA <=> ADP + heptosyl-heptosyl-kdo2-lipidA in the cytosol_0. heptosyltransferase II (LPS core synthesis) (EC 2.-.-.-), encoded by Pseudomonas_E_iridis_S37_bc32__testmultiplegenomes.RAST.CDS.4465.
Subsystem: Lipid A-core biosynthesis (E. coli K-12)

- 2 Putrescine <=> NH3 + Homospermidine in the cytosol_0. Putrescine:putrescine 4-aminobutyltransferase (ammonia-forming) (EC 2.5.1.44), encoded by Pseudomonas_E_iridis_S37_bc32__testmultiplegenomes.RAST.CDS.782.
Subsystem: Tropane, piperidine and pyridine alkaloid biosynthesis

- H2O + Inositol 1-phosphate => Phosphate + L-Inositol in the cytosol_0. 1D myo Inositol 1 phosphate phosphohydrolase (EC 3.1.3.25), encoded by Pseudomonas_E_iridis_S37_bc32__testmultiplegenomes.RAST.CDS.317.
- H2O + Inositol 4-phosphate => Phosphate + L-Inositol in the cytosol_0. 1D myo Inositol 4 phosphate phosphohydrolase (EC 3.1.3.25), encoded by Pseudomonas_E_iridis_S37_bc32__testmultiplegenomes.RAST.CDS.317.
Subsystem: Inositol phosphate metabolism

- H2O + Lauroyl-CoA => CoA + H+ + ddca in the cytosol_0. lauroyl CoA hydrolase (EC 3.1.2.2), encoded by Pseudomonas_E_iridis_S37_bc32__testmultiplegenomes.RAST.CDS.9.
Subsystem: sporopollenin precursors biosynthesis

- O2 + Homogentisate => H+ + 4-Maleylacetoacetate in the cytosol_0. Homogentisate:oxygen 1,2-oxidoreductase (decyclizing) (EC 1.13.11.5), encoded by Pseudomonas_E_iridis_S37_bc32__testmultiplegenomes.RAST.CDS.4011.
- H+ + Fumarate + Acetoacetate <=> H2O + Fumarylacetoacetate in the cytosol_0. 4 fumarylacetoacetate fumarylhydrolase (EC 3.7.1.2), encoded by Pseudomonas_E_iridis_S37_bc32__testmultiplegenomes.RAST.CDS.4010 or Pseudomonas_E_iridis_S37_bc32__testmultiplegenomes.RAST.CDS.5334.
Subsystem: Tyrosine metabolism

- L-Glutamate + L-3-Cyanoalanine <=> H2O + gamma-Glutamyl-beta-cyanoalanine in the cytosol_0. (5-Glutamyl)-peptide:amino-acid 5-glutamyltransferase (EC 2.3.2.2), encoded by Pseudomonas_E_iridis_S37_bc32__testmultiplegenomes.RAST.CDS.1438 or Pseudomonas_E_iridis_S37_bc32__testmultiplegenomes.RAST.CDS.162.
Subsystem: Cyanoamino acid metabolism

- Pyruvate + Ciliatine <=> L-Alanine + Phosphonoacetaldehyde in the cytosol_0. (2-Aminoethyl)phosphonate:pyruvate aminotransferase (EC 2.6.1.37), encoded by Pseudomonas_E_iridis_S37_bc32__testmultiplegenomes.RAST.CDS.1318.
- H2O + Phosphonoacetaldehyde => Phosphate + H+ + Acetaldehyde in the cytosol_0. 2-Phosphonoacetaldehyde phosphonohydrolase (EC 3.11.1.1), encoded by Pseudomonas_E_iridis_S37_bc32__testmultiplegenomes.RAST.CDS.1317 or Pseudomonas_E_iridis_S37_bc32__testmultiplegenomes.RAST.CDS.1652.
Subsystem: Phosphonate and phosphinate metabolism

- Pyruvate + L-Aspartate4-semialdehyde => 2 H2O + H+ + Dihydrodipicolinate in the cytosol_0. L Aspartate 4 semialdehyde hydro lyase adding pyruvate and cyclizing (EC 4.2.1.52), encoded by Pseudomonas_E_iridis_S37_bc32__testmultiplegenomes.RAST.CDS.3551.
Subsystem: L-lysine biosynthesis I

- Glycerol-3-phosphate + strcoa => CoA + 1-octadecanoyl-sn-glycerol 3-phosphate in the cytosol_0. acyl CoA sn glycerol 3 phosphate 1 O acyltransferase (EC 2.3.1.15), encoded by Pseudomonas_E_iridis_S37_bc32__testmultiplegenomes.RAST.CDS.3824.
Subsystem: superpathway of phospholipid biosynthesis I (bacteria)

- H2O + Benzamide => NH3 + Benzoate in the cytosol_0. Acylamide aminohydrolase (EC 3.5.1.4), encoded by Pseudomonas_E_iridis_S37_bc32__testmultiplegenomes.RAST.CDS.5566 or Pseudomonas_E_iridis_S37_bc32__testmultiplegenomes.RAST.CDS.339.
- H2O + 4-Nitrophenyl phosphate => Phosphate + PNP in the cytosol_0. 4-Nitrophenyl phosphate phosphohydrolase (EC 3.1.3.1, 3.1.3.2, 3.1.3.41), encoded by Pseudomonas_E_iridis_S37_bc32__testmultiplegenomes.RAST.CDS.5750.
Subsystem: Aminobenzoate degradation

- ATP + Lipoate => PPi + Lipoyl-AMP in the cytosol_0. ATP:lipoate adenylyltransferase (EC 2.7.7.63), encoded by Pseudomonas_E_iridis_S37_bc32__testmultiplegenomes.RAST.CDS.5612.
- ATP + (R)-Lipoic acid => PPi + Lipoyl-AMP in the cytosol_0. ATP:lipoate adenylyltransferase (EC 2.7.7.63), encoded by Pseudomonas_E_iridis_S37_bc32__testmultiplegenomes.RAST.CDS.5612.
Subsystem: Lipoic acid metabolism

- H2O + Choline sulfate => Sulfate + H+ + Choline in the cytosol_0. Choline sulfate sulfohydrolase (EC 3.1.6.6), encoded by Pseudomonas_E_iridis_S37_bc32__testmultiplegenomes.RAST.CDS.4889.
Subsystem: choline-O-sulfate degradation

- NADPH + FMN + 2 H+ => NADP + FMNH2 in the cytosol_0. FMNH2:NADP+ oxidoreductase (EC 1.5.1.-, 1.5.1.29, 1.5.1.38), encoded by Pseudomonas_E_iridis_S37_bc32__testmultiplegenomes.RAST.CDS.5308.
Subsystem: Butirosin and neomycin biosynthesis

- H2O + NAD + Formaldehyde <=> NADH + Formate + 2 H+ in the cytosol_0. Formaldehyde:NAD+ oxidoreductase (EC 1.2.1.46), encoded by Pseudomonas_E_iridis_S37_bc32__testmultiplegenomes.RAST.CDS.5521.
Subsystem: Chloroalkane and chloroalkene degradation

- Isopentenyldiphosphate + Farnesyldiphosphate => PPi + H+ + trans,trans,cis-Geranylgeranyl diphosphate in the cytosol_0. Farnesyl diphosphate Isopentenyl diphosphate farnesyl cistransferase (EC 2.5.1.-), encoded by Pseudomonas_E_iridis_S37_bc32__testmultiplegenomes.RAST.CDS.3802.
Subsystem: rubber biosynthesis

- Phosphoenolpyruvate + Glycerone <=> Pyruvate + Glycerone-phosphate in the cytosol_0. Phosphoenolpyruvate:glycerone phosphotransferase (EC 2.7.1.121), encoded by Pseudomonas_E_iridis_S37_bc32__testmultiplegenomes.RAST.CDS.354 or Pseudomonas_E_iridis_S37_bc32__testmultiplegenomes.RAST.CDS.4131 or Pseudomonas_E_iridis_S37_bc32__testmultiplegenomes.RAST.CDS.3905.
Subsystem: glycerol degradation V

- NADP + S-(Hydroxymethyl)glutathione <=> NADPH + H+ + S-Formylglutathione in the cytosol_0. S-(hydroxymethyl)glutathione:NADP+ oxidoreductase (EC 1.1.1.284), encoded by Pseudomonas_E_iridis_S37_bc32__testmultiplegenomes.RAST.CDS.3780.
Subsystem: formaldehyde oxidation II (glutathione-dependent)

- NAD + 6-Phospho-D-gluconate => NADH + CO2 + D-Ribulose5-phosphate in the cytosol_0. rxn11040 (EC 1.1.1.343, 1.1.1.44), encoded by Pseudomonas_E_iridis_S37_bc32__testmultiplegenomes.RAST.CDS.2195.
Subsystem: heterolactic fermentation

- 3-Hydroxy-3-(4-methylpent-3-en-1-yl)glutaryl-CoA <=> Acetate + 7-Methyl-3-oxo-6-octenoyl-CoA in the cytosol_0. 3 hydroxy 3 4 methylpent 3 en 1 ylglutaryl CoA acetate lyase 7 methyl 3 oxooct 6 enoyl CoA forming (EC 4.1.3.26, 4.1.3.4), encoded by Pseudomonas_E_iridis_S37_bc32__testmultiplegenomes.RAST.CDS.1346.
Subsystem: Geraniol degradation

- L-Alanine <=> D-Alanine in the cytosol_0. alanine racemase (EC 5.1.1.1), encoded by Pseudomonas_E_iridis_S37_bc32__testmultiplegenomes.RAST.CDS.5163 or Pseudomonas_E_iridis_S37_bc32__testmultiplegenomes.RAST.CDS.2277.
- ATP + 2 D-Alanine => ADP + Phosphate + H+ + Ala-Ala in the cytosol_0. D-AlanineD-Alanine ligase (ADP-forming) (EC 6.3.2.4), encoded by Pseudomonas_E_iridis_S37_bc32__testmultiplegenomes.RAST.CDS.255.
Subsystem: D-Alanine metabolism

- ATP + CoA + Acetoacetate => PPi + AMP + H+ + Acetoacetyl-CoA in the cytosol_0. Acetoacetate:CoA ligase (AMP-forming) (EC 6.2.1.16), encoded by (Pseudomonas_E_iridis_S37_bc32__testmultiplegenomes.RAST.CDS.1344 and (Pseudomonas_E_iridis_S37_bc32__testmultiplegenomes.RAST.CDS.1554 or Pseudomonas_E_iridis_S37_bc32__testmultiplegenomes.RAST.CDS.607 or Pseudomonas_E_iridis_S37_bc32__testmultiplegenomes.RAST.CDS.2048 or Pseudomonas_E_iridis_S37_bc32__testmultiplegenomes.RAST.CDS.764 or Pseudomonas_E_iridis_S37_bc32__testmultiplegenomes.RAST.CDS.606)) or Pseudomonas_E_iridis_S37_bc32__testmultiplegenomes.RAST.CDS.1817.
Subsystem: Butanoate metabolism

- NAD + Carnitine <=> NADH + H+ + 3-Dehydrocarnitine in the cytosol_0. Carnitine:NAD+ 3-oxidoreductase (EC 1.1.1.108), encoded by Pseudomonas_E_iridis_S37_bc32__testmultiplegenomes.RAST.CDS.5492.
Subsystem: L-carnitine degradation II

- H2O + strcoa => CoA + H+ + ocdca in the cytosol_0. Stearoyl CoA hydrolase (EC 3.1.2.2), encoded by Pseudomonas_E_iridis_S37_bc32__testmultiplegenomes.RAST.CDS.9.
Subsystem: Biosynthesis of unsaturated fatty acids

- UDP-N-acetylglucosamine + Undecaprenylphosphate <=> UMP + Undecaprenyl diphospho N-acetyl-glucosamine in the cytosol_0. UDP N acetyl D glucosamine undecaprenyl phosphate N acetyl D glucosamine phosphotransferase (EC 2.7.8.33), encoded by Pseudomonas_E_iridis_S37_bc32__testmultiplegenomes.RAST.CDS.918.
Subsystem: enterobacterial common antigen biosynthesis

- H2O + ATP + Selenide => Phosphate + AMP + 2 H+ + Selenophosphate in the cytosol_0. ATP:selenide, water phosphotransferase (EC 2.7.9.3), encoded by Pseudomonas_E_iridis_S37_bc32__testmultiplegenomes.RAST.CDS.1247.
Subsystem: Selenocompound metabolism

- ATP + CoA + ocdca => PPi + AMP + H+ + strcoa in the cytosol_0. acyl coenzyme A ligase (EC 6.2.1.3), encoded by Pseudomonas_E_iridis_S37_bc32__testmultiplegenomes.RAST.CDS.1554 or Pseudomonas_E_iridis_S37_bc32__testmultiplegenomes.RAST.CDS.607 or Pseudomonas_E_iridis_S37_bc32__testmultiplegenomes.RAST.CDS.764 or Pseudomonas_E_iridis_S37_bc32__testmultiplegenomes.RAST.CDS.2048 or Pseudomonas_E_iridis_S37_bc32__testmultiplegenomes.RAST.CDS.606.
- ATP + CoA + Myristic acid => PPi + AMP + H+ + Myristoyl-CoA in the cytosol_0. acyl coenzyme A ligase (EC 6.2.1.3), encoded by Pseudomonas_E_iridis_S37_bc32__testmultiplegenomes.RAST.CDS.607 or Pseudomonas_E_iridis_S37_bc32__testmultiplegenomes.RAST.CDS.764 or Pseudomonas_E_iridis_S37_bc32__testmultiplegenomes.RAST.CDS.2048 or Pseudomonas_E_iridis_S37_bc32__testmultiplegenomes.RAST.CDS.1554 or Pseudomonas_E_iridis_S37_bc32__testmultiplegenomes.RAST.CDS.606.
Subsystem: long-chain fatty acid activation

- NADPH + H+ + 2,5-diketo-D-gluconate <=> NADP + 5-Dehydrogluconate in the cytosol_0. 5 dehydro D gluconate NADP plus 2 oxidoreductase (EC 1.1.1.-, 1.1.1.215), encoded by Pseudomonas_E_iridis_S37_bc32__testmultiplegenomes.RAST.CDS.3984.
Subsystem: ketogluconate metabolism

- H2O + Acrylamide => NH3 + Acrylate in the cytosol_0. AMID5 (EC 3.5.1.4), encoded by Pseudomonas_E_iridis_S37_bc32__testmultiplegenomes.RAST.CDS.5566 or Pseudomonas_E_iridis_S37_bc32__testmultiplegenomes.RAST.CDS.339.
Subsystem: Styrene degradation

- S-Dihydroorotate + Ubiquinone-8 => Orotate + Ubiquinol-8 in the cytosol_0. S dihydroorotate quinone oxidoreductase (EC 1.3.3.1, 1.3.5.2), encoded by Pseudomonas_E_iridis_S37_bc32__testmultiplegenomes.RAST.CDS.3099.
Subsystem: superpathway of histidine, purine, and pyrimidine biosynthesis

- ATP + Decanoate + ACP => PPi + AMP + H+ + Decanoyl-ACP in the cytosol_0. acyl-[acyl-carrier-protein] synthetase  (n-C10:0) (EC 6.2.1.20), encoded by Pseudomonas_E_iridis_S37_bc32__testmultiplegenomes.RAST.CDS.3249 or (Pseudomonas_E_iridis_S37_bc32__testmultiplegenomes.RAST.CDS.820 or Pseudomonas_E_iridis_S37_bc32__testmultiplegenomes.RAST.CDS.4499 or Pseudomonas_E_iridis_S37_bc32__testmultiplegenomes.RAST.CDS.4498).
Subsystem: 9-decynoate biosynthesis

- ATP + Formate + GAR => ADP + Phosphate + H+ + N-Formyl-GAR in the cytosol_0. glycinamide ribonucleotide transformylase (EC 2.1.2.-), encoded by Pseudomonas_E_iridis_S37_bc32__testmultiplegenomes.RAST.CDS.3895.
Subsystem: superpathway of purine nucleotides de novo biosynthesis II

- 2 H+ + 4-Amino-2-methyl-5-diphosphomethylpyrimidine + (2R,5Z)-4-methyl-5-[2-(phosphonatooxy)ethylidene]-2,5-dihydro-1,3-thiazole-2-carboxylate => CO2 + PPi + Thiamine phosphate in the cytosol_0. thiamin phosphate synthase (EC 2.5.1.3), encoded by Pseudomonas_E_iridis_S37_bc32__testmultiplegenomes.RAST.CDS.5786.
Subsystem: thiamine diphosphate biosynthesis I (E. coli)

- PPi + Adenylated-ThiS-Proteins => ATP + C-terminal Gly-Gly residue in the cytosol_0. ATP:[ThiS] adenylyltransferase (EC 2.7.7.73, 2.7.7.M15), encoded by Pseudomonas_E_iridis_S37_bc32__testmultiplegenomes.RAST.CDS.2304.
- 2 H2O + H+ + (2R,5Z)-4-methyl-5-[2-(phosphonatooxy)ethylidene]-2,5-dihydro-1,3-thiazole-2-carboxylate + C-terminal Gly-Gly residue => 1-deoxy-D-xylulose5-phosphate + Iminoglycine + C-terminal Gly-NH-CH(2)-C(O)SH residue in the cytosol_0. thiazole synthase (EC 2.8.1.10), encoded by Pseudomonas_E_iridis_S37_bc32__testmultiplegenomes.RAST.CDS.5391.
Subsystem: thiazole biosynthesis II (aerobic bacteria)

- H+ + Molybdopterin + Mo-molybdopterin <=> H2O + bis(molybdenum cofactor) in the cytosol_0. rxn41683_c0, encoded by Pseudomonas_E_iridis_S37_bc32__testmultiplegenomes.RAST.CDS.1011.
- 2 GTP + bis(molybdenum cofactor) <=> 2 PPi + bis(guanylyl molybdopterin) cofactor in the cytosol_0. rxn44539_c0 (EC 2.7.7.77), encoded by Pseudomonas_E_iridis_S37_bc32__testmultiplegenomes.RAST.CDS.1011.
Subsystem: bis(guanylyl molybdenum cofactor) biosynthesis

- H2O2 + 2-Oxo-6-aminocaproate => H2O + CO2 + 5-Aminopentanoate in the cytosol_0. RXN-8243, encoded by unknown gene.
Subsystem: L-lysine degradation VII

- CTP + Mo-molybdopterin <=> PPi + MCD in the cytosol_0. molybdenum cofactor cytidylyltransferase (EC 2.7.7.76), encoded by Pseudomonas_E_iridis_S37_bc32__testmultiplegenomes.RAST.CDS.2908 or Pseudomonas_E_iridis_S37_bc32__testmultiplegenomes.RAST.CDS.808.
Subsystem: cytidylyl molybdenum cofactor biosynthesis

- FMNH2 + DMAP <=> Phosphate + 3,3,4,5-tetramethyl-7-[(2S,3S,4R)-2,3,4-trihydroxy-5-(phosphonatooxy)pentyl]-2,3-dihydro-1H,7H-naphtho[1,8-fg]pteridine-9,11(8H,10H)-dione in the cytosol_0. rxn46694_c0 (EC 2.5.1.129), encoded by Pseudomonas_E_iridis_S37_bc32__testmultiplegenomes.RAST.CDS.1482 or Pseudomonas_E_iridis_S37_bc32__testmultiplegenomes.RAST.CDS.5742.
Subsystem: prenylated FMNH2 biosynthesis

- L-Lysine + 8-Amino-7-oxononanoate <=> 7-8-Diaminononanoate + Allysine in the cytosol_0. L-lysine:8-amino-7-oxononanoate aminotransferase (EC 2.6.1.105), encoded by Pseudomonas_E_iridis_S37_bc32__testmultiplegenomes.RAST.CDS.5434.
Subsystem: biotin biosynthesis II

- GTP + Mo-molybdopterin <=> PPi + MGD in the cytosol_0. MobA (EC 2.7.7.77), encoded by Pseudomonas_E_iridis_S37_bc32__testmultiplegenomes.RAST.CDS.1011.
Subsystem: guanylyl molybdenum cofactor biosynthesis

- NAD + CoA + Pyruvate => NADH + CO2 + Acetyl-CoA in the cytosol_0. pyruvate:NAD+ 2-oxidoreductase (CoA-acetylating) (EC 1.2.1.-, 1.2.1.M10, 1.2.4.1), encoded by Pseudomonas_E_iridis_S37_bc32__testmultiplegenomes.RAST.CDS.5011 or Pseudomonas_E_iridis_S37_bc32__testmultiplegenomes.RAST.CDS.4470 or Pseudomonas_E_iridis_S37_bc32__testmultiplegenomes.RAST.CDS.4471.
Subsystem: pyruvate fermentation to acetate and lactate I

- H2O + H+ + 5-Methylthioadenosine => NH3 + 5'-Deoxy-5'-methylthioinosine in the cytosol_0. S methyl 5 thioadenosine amidohydrolase (EC 3.5.4.31), encoded by Pseudomonas_E_iridis_S37_bc32__testmultiplegenomes.RAST.CDS.901.
- Phosphate + 5'-Deoxy-5'-methylthioinosine <=> HYXN + methylthioribose-1-phosphate in the cytosol_0. S methyl 5 thioinosine phosphate S methyl 5 thio alpha D ribosyl transferase (EC 2.4.2.44), encoded by Pseudomonas_E_iridis_S37_bc32__testmultiplegenomes.RAST.CDS.1096.
Subsystem: S-methyl-5'-thioadenosine degradation III

- H+ [extracellular_0] + Arsenite [cytosol_0] <=> H+ [cytosol_0] + Arsenite [extracellular_0]. arsenite:proton antiport, encoded by Pseudomonas_E_iridis_S37_bc32__testmultiplegenomes.RAST.CDS.2513.
Subsystem: arsenic detoxification (yeast)

- H2O + 1-Hydroxy-2-methyl-2-butenyl 4-diphosphate + Oxidized-flavodoxins <=> 2 H+ + 2-C-methyl-D-erythritol2-4-cyclodiphosphate + Reduced-flavodoxins in the cytosol_0. rxn43581_c0 (EC 1.17.7.3), encoded by Pseudomonas_E_iridis_S37_bc32__testmultiplegenomes.RAST.CDS.333.
Subsystem: methylerythritol phosphate pathway I

- ATP + L-Aspartate + [L-4-(L-arginin-2-N-yl)aspartate]3 <=> ADP + Phosphate + H+ + cyanophycin primer-L-aspartate in the cytosol_0. rxn46365_c0 (EC 6.3.2.29), encoded by Pseudomonas_E_iridis_S37_bc32__testmultiplegenomes.RAST.CDS.878.
Subsystem: cyanophycin metabolism

- Octanoyl-ACP + Gcv-H <=> H+ + ACP + N(6)-octanoyl-L-lysine residue in the cytosol_0. octanoyl:GcvH transferase (EC 2.3.1.181), encoded by Pseudomonas_E_iridis_S37_bc32__testmultiplegenomes.RAST.CDS.5765.
Subsystem: lipoate biosynthesis and incorporation III (Bacillus)

- NADPH + O2 + Ornithine <=> H2O + NADP + (2S)-2-azaniumyl-5-(hydroxyamino)pentanoate in the cytosol_0. rxn42682_c0 (EC 1.14.13.195), encoded by Pseudomonas_E_iridis_S37_bc32__testmultiplegenomes.RAST.CDS.3015 or Pseudomonas_E_iridis_S37_bc32__testmultiplegenomes.RAST.CDS.3015.
Subsystem: pyoverdine I biosynthesis

- Phosphate + Maltotetraose => Glucose-1-phosphate + Amylotriose in the cytosol_0. maltodextrin phosphorylase (EC 2.4.1.1), encoded by Pseudomonas_E_iridis_S37_bc32__testmultiplegenomes.RAST.CDS.4590.
Subsystem: glycogen degradation I

- H+ + NAD + 2 Fe2+ <=> NADH + 2 fe3 in the cytosol_0. Fe2 plus NAD plus oxidoreductase (EC 1.16.1.7), encoded by unknown gene.
Subsystem: iron reduction and absorption